D-galacturonate degradation I in Diaphorobacter nitroreducens
Subsystem of Diaphorobacter-nitroreducens (paromita98/RECONSTRUCTION-OF-GENOME-SCALE-METABOLIC-MODEL), a genome-scale metabolic model of Diaphorobacter nitroreducens. It holds 3 reactions and 1 gene.

1. 2-dehydro-3-deoxy-D-galactonate-6-phosphate D-glyceraldehyde-3-phosphate-lyase (pyruvate-forming), EC 4.1.2.55, 4.1.2.14
   2-Dehydro-3-deoxy-D-galactonate 6-phosphate <-> Pyruvate + Glyceraldehyde3-phosphate  (cytosol)
   Genes: NZ_CP016278_1_924319_924930

2. 2-dehydro-3-deoxy-D-gluconate-6-phosphate D-glyceraldehyde-3-phosphate-lyase, EC 4.1.2.55, 4.1.2.14
   2-Keto-3-deoxy-6-phosphogluconate <-> Pyruvate + Glyceraldehyde3-phosphate  (cytosol)
   Genes: NZ_CP016278_1_924319_924930

3. D-4-Hydroxy-2-oxoglutarate glyoxylate-lyase, EC 4.1.2.55, 4.1.2.14
   (2R)-2-hydroxy-4-oxopentanedioate <-> Pyruvate + Glyoxalate  (cytosol)
   Genes: NZ_CP016278_1_924319_924930